One subsystem of blankName (saracardoso/Metabolic_Models), a genome-scale metabolic model of Homo sapiens: 18 reactions and 18 genes.

reaction | equation | compartment | EC | gene rule | PMID
MAR04657 | 2-amino-3-oxoadipate + H+ → 5-aminolevulinate + CO2 | mitochondria | 2.3.1.37 | ALAS1 or ALAS2 or CPNE7 | 7592562 Closed in the default model.
MAR04744 | 2 5-aminolevulinate → H+ + 2 H2O + porphobilinogen | cytosol | 4.2.1.24 | ALAD | 15144063, 2394940 Closed in the default model.
MAR04746 | H2O + 4 porphobilinogen → 4 H+ + hydroxymethylbilane + 4 NH3 | cytosol | 2.5.1.61 | HMBS | 1418238
MAR04748 | hydroxymethylbilane → H2O + uroporphyrinogen III | cytosol | 4.2.1.75 | UROS | 3138984, 6466301, 7092213
MAR04750 | 4 H+ + uroporphyrinogen III → 4 CO2 + coproporphyrinogen III | cytosol | 4.1.1.37 | UROD | -
MAR04752 | coproporphyrinogen III + 2 H+ + O2 → 2 CO2 + 2 H2O + protoporphyrinogen IX | cytosol | 1.3.3.3 | CPOX | 11248690, 16176984, 16239244
MAR04757 | 3 O2 + protoporphyrinogen IX → 3 H2O2 + protoporphyrin | cytosol | 1.3.3.4 | PPOX | -
MAR04770 | coproporphyrin III + 6 H+ ⇌ coproporphyrinogen III | cytosol | - | - | 11281297
MAR04769 | 6 H+ + uroporphyrin I ⇌ uroporphyrinogen III | cytosol | - | - | 11281297
MAR04771 | H2O + uroporphyrinogen I ⇌ hydroxymethylbilane | cytosol | - | - | -
MAR04755 | 3 O2 + protoporphyrinogen IX → 3 H2O2 + protoporphyrin | mitochondria | 1.3.3.4 | PPOX | 14535846, 16621625, 9578577
MAR04758 | Fe2+ [mitochondria] + protoporphyrin [mitochondria] → 2 H+ [cytosol] + heme [mitochondria] | several | 4.99.1.1 | FECH | 11175906, 11215517, 11853551, 11947230, 1624416, 182145, 2310748, 3196293, 3702737, 406931, 6425295, 7309736, 8818224, 9712849, 9808757 Closed in the default model.
MAR04764 | biliverdin + H+ + NADH → bilirubin + NAD+ | cytosol | 1.3.1.24 | BLVRB or BLVRA | -
MAR04772 | 4 H+ + uroporphyrinogen I → 4 CO2 + coproporphyrinogen I | cytosol | 4.1.1.37 | UROD | 17360334
MAR04773 | coproporphyrin I + 6 H+ ⇌ coproporphyrinogen I | cytosol | - | - | 11281297
MAR08634 | biliverdin + H+ + NADPH → bilirubin + NADP+ | cytosol | 1.5.1.30, 1.3.1.24 | BLVRB or BLVRA | -
MAR03991 | 4 Fe2+ + 4 H+ + O2 → 4 Fe3+ + 2 H2O | extracellular | 1.16.3.1 | CP or HPS3 or FXN or FTH1 or FTMT | 16405854, 2154449, 9162052, 9722559
MAR06395 | ascorbate + 2 Fe3+ → dehydroascorbic acid + 2 Fe2+ + 2 H+ | extracellular | 1.-.-.- | CYBRD1 | -

Genes: CP, HPS3, FXN, FTH1, FTMT, ALAS1, ALAS2, CPNE7, ALAD, HMBS, UROS, UROD, CPOX, PPOX, FECH, BLVRB, BLVRA, CYBRD1

Subsystem: Porphyrin metabolism